# Nucleotide metabolism - Streptomyces aurantiacus
KEGG pathway sgm01232
Organism: Streptomyces aurantiacus (Prokaryotes > Bacteria > Actinomycetota > Streptomyces)
Derived from the reference map by orthology, which does not show that the pathway is active here.
Class: Pathway map

Deoxyribonucleotide biosynthesis, ADP/GDP/CDP/UDP => dATP/dGTP/dCTP/dUTP (module M00053, complete in this genome):
(1) ADP => dADP. dADP + Thioredoxin disulfide + H2O <=> Thioredoxin + ADP (R02017, EC 1.17.4.1). Catalysed by ribonucleoside-diphosphate reductase alpha chain: nrdJ (GCM10017557_21100), GCM10017557_26670; ribonucleoside-diphosphate reductase beta chain: nrdB (GCM10017557_26680).
(2) dADP <=> dATP. ATP + dADP <=> ADP + dATP (R01137, EC 2.7.4.6). Catalysed by nucleoside-diphosphate kinase: ndk (GCM10017557_55290).
(3) New starting compound: GDP => dGDP. dGDP + Thioredoxin disulfide + H2O <=> GDP + Thioredoxin (R02019, EC 1.17.4.1). Catalysed by ribonucleoside-diphosphate reductase alpha chain: nrdJ, GCM10017557_26670; ribonucleoside-diphosphate reductase beta chain: nrdB.
(4) dGDP <=> dGTP. ATP + dGDP <=> ADP + dGTP (R01857, EC 2.7.4.6). Catalysed by nucleoside-diphosphate kinase: ndk.
(5) New starting compound: CDP => dCDP. dCDP + Thioredoxin disulfide + H2O <=> Thioredoxin + CDP (R02024, EC 1.17.4.1). Catalysed by ribonucleoside-diphosphate reductase alpha chain: nrdJ, GCM10017557_26670; ribonucleoside-diphosphate reductase beta chain: nrdB.
(6) dCDP <=> dCTP. ATP + dCDP <=> ADP + dCTP (R02326, EC 2.7.4.6). Catalysed by nucleoside-diphosphate kinase: ndk.
(7) New starting compound: UDP <=> dUDP. dUDP + Thioredoxin disulfide + H2O <=> Thioredoxin + UDP (R02018, EC 1.17.4.1). Catalysed by ribonucleoside-diphosphate reductase alpha chain: nrdJ, GCM10017557_26670; ribonucleoside-diphosphate reductase beta chain: nrdB.
(8) dUDP <=> dUTP. ATP + dUDP <=> ADP + dUTP (R02331, EC 2.7.4.6). Catalysed by nucleoside-diphosphate kinase: ndk.

Guanine ribonucleotide biosynthesis, IMP => GDP,GTP (module M00050, complete in this genome):
(1) IMP => Xanthosine 5'-phosphate. IMP + NAD+ + H2O <=> Xanthosine 5'-phosphate + NADH + H+ (R01130, EC 1.1.1.205). Catalysed by IMP dehydrogenase: GCM10017557_31530, guaB (GCM10017557_31540).
(2) Xanthosine 5'-phosphate => GMP. ATP + Xanthosine 5'-phosphate + Ammonia <=> AMP + Diphosphate + GMP (R01230, EC 6.3.5.2). Catalysed by GMP synthase (glutamine-hydrolysing): guaA (GCM10017557_31350). Alternatively: ATP + Xanthosine 5'-phosphate + L-Glutamine + H2O <=> AMP + Diphosphate + GMP + L-Glutamate (R01231, EC 6.3.5.2). Catalysed by GMP synthase (glutamine-hydrolysing): guaA.
(3) GMP <=> GDP. ATP + GMP <=> ADP + GDP (R00332, EC 2.7.4.8). Catalysed by guanylate kinase: gmk (GCM10017557_68450).
(4) GDP <=> GTP. ATP + GDP <=> ADP + GTP (R00330, EC 2.7.4.6). Catalysed by nucleoside-diphosphate kinase: ndk.

Pyrimidine ribonucleotide biosynthesis, UMP => UDP/UTP,CDP/CTP (module M00052, complete in this genome):
(1) UMP <=> UDP. ATP + UMP <=> ADP + UDP (R00158, EC 2.7.4.22). Catalysed by uridylate kinase: pyrH (GCM10017557_22500).
(2) UDP <=> UTP. ATP + UDP <=> ADP + UTP (R00156, EC 2.7.4.6). Catalysed by nucleoside-diphosphate kinase: ndk.
(3) UTP => CTP. ATP + UTP + Ammonia <=> ADP + Orthophosphate + CTP (R00571, EC 6.3.4.2). Catalysed by CTP synthase: pyrG (GCM10017557_64860). Alternatively: ATP + UTP + L-Glutamine + H2O <=> ADP + Orthophosphate + CTP + L-Glutamate (R00573, EC 6.3.4.2). Catalysed by CTP synthase: pyrG.
(4) CTP <=> CDP. ATP + CDP <=> ADP + CTP (R00570, EC 2.7.4.6). Catalysed by nucleoside-diphosphate kinase: ndk.

Adenine ribonucleotide degradation, AMP => Urate (module M00958, complete in this genome):
(1) AMP => IMP. Reaction R00181. No gene is listed for this step.
(2) IMP => Inosine. IMP + H2O <=> Inosine + Orthophosphate (R01126, EC 3.1.3.5). Catalysed by 5'-nucleotidase: GCM10017557_39200; 5'-nucleotidase: GCM10017557_52360.
(3) From the substrate of step 1: AMP => Adenosine. AMP + H2O <=> Adenosine + Orthophosphate (R00183, EC 3.1.3.5). Catalysed by 5'-nucleotidase: GCM10017557_39200; 5'-nucleotidase: GCM10017557_52360.
(4) Adenosine => Inosine. Adenosine + H2O <=> Inosine + Ammonia (R01560, EC 3.5.4.4). Catalysed by adenosine deaminase: add1 (GCM10017557_29890), GCM10017557_49000; purine-nucleoside/S-methyl-5'-thioadenosine phosphorylase / adenosine deaminase: GCM10017557_61170.
(5) Inosine <=> Hypoxanthine. Inosine + Orthophosphate <=> Hypoxanthine + alpha-D-Ribose 1-phosphate (R01863, EC 2.4.2.1). Catalysed by purine-nucleoside phosphorylase: GCM10017557_29720; purine-nucleoside/S-methyl-5'-thioadenosine phosphorylase / adenosine deaminase: GCM10017557_61170.
(6) Hypoxanthine => Xanthine. Hypoxanthine + NAD+ + H2O <=> Xanthine + NADH + H+ (R01768, EC 1.17.1.4). Catalysed by xanthine dehydrogenase YagR molybdenum-binding subunit: GCM10017557_06010, GCM10017557_74150; xanthine dehydrogenase YagS FAD-binding subunit: GCM10017557_06020, GCM10017557_74140; xanthine dehydrogenase YagT iron-sulfur-binding subunit: GCM10017557_06030, GCM10017557_51000, GCM10017557_74130.
(7) Xanthine => Urate. Xanthine + NAD+ + H2O <=> Urate + NADH + H+ (R02103, EC 1.17.1.4). Catalysed by xanthine dehydrogenase YagR molybdenum-binding subunit: GCM10017557_06010, GCM10017557_74150; xanthine dehydrogenase YagS FAD-binding subunit: GCM10017557_06020, GCM10017557_74140; xanthine dehydrogenase YagT iron-sulfur-binding subunit: GCM10017557_06030, GCM10017557_51000, GCM10017557_74130.

Adenine ribonucleotide biosynthesis, IMP => ADP,ATP (module M00049, complete in this genome):
(1) IMP => N6-(1,2-Dicarboxyethyl)-AMP. GTP + IMP + L-Aspartate <=> GDP + Orthophosphate + N6-(1,2-Dicarboxyethyl)-AMP (R01135, EC 6.3.4.4). Catalysed by adenylosuccinate synthase: purA (GCM10017557_45040).
(2) N6-(1,2-Dicarboxyethyl)-AMP => AMP. N6-(1,2-Dicarboxyethyl)-AMP <=> Fumarate + AMP (R01083, EC 4.3.2.2). Catalysed by adenylosuccinate lyase: GCM10017557_71170.
(3) AMP <=> ADP. ATP + AMP <=> 2 ADP (R00127, EC 2.7.4.3). Catalysed by adenylate kinase: adk (GCM10017557_49520).
(4) ADP <=> ATP. ATP + NDP <=> ADP + Nucleoside triphosphate (R00331, EC 2.7.4.6). Catalysed by nucleoside-diphosphate kinase: ndk.

Pyrimidine deoxyribonucleotide biosynthesis, UDP => dTTP (module M00938, partly present):
(1) UDP <=> dUDP. Reaction R02018 (nrdJ, GCM10017557_26670, nrdB), as in step 7 of module M00053.
(2) dUDP <=> dUTP. Reaction R02331 (ndk), as in step 8 of module M00053.
(3) dUTP => dUMP. dUTP + H2O <=> dUMP + Diphosphate (R02100, EC 3.6.1.23). Catalysed by dUTP diphosphatase: dut (GCM10017557_20210).
(4) dUMP => dTMP. Reaction R02101 or R06613. No gene is listed for this step.
(5) dTMP => dTDP. ATP + dTMP <=> ADP + dTDP (R02094, EC 2.7.4.9). Catalysed by dTMP kinase: GCM10017557_45700, GCM10017557_63590.
(6) dTDP <=> dTTP. ATP + dTDP <=> ADP + dTTP (R02093, EC 2.7.4.6). Catalysed by nucleoside-diphosphate kinase: ndk.

Guanine ribonucleotide degradation, GMP => Urate (module M00959, partly present):
(1) GMP => Guanosine. GMP + H2O <=> Guanosine + Orthophosphate (R01227, EC 3.1.3.5). Catalysed by 5'-nucleotidase: GCM10017557_39200; 5'-nucleotidase: GCM10017557_52360.
(2) Guanosine <=> Guanine. Guanosine + Orthophosphate <=> Guanine + alpha-D-Ribose 1-phosphate (R02147, EC 2.4.2.1). Catalysed by purine-nucleoside phosphorylase: GCM10017557_29720; purine-nucleoside/S-methyl-5'-thioadenosine phosphorylase / adenosine deaminase: GCM10017557_61170.
(3) Guanine => Xanthine. Reaction R01676. No gene is listed for this step.
(4) Xanthine => Urate. Reaction R02103 (GCM10017557_06010, GCM10017557_74150, GCM10017557_06020, GCM10017557_74140, GCM10017557_06030, GCM10017557_51000, GCM10017557_74130), as in step 7 of module M00958.

Further reactions:
Adenine <=> AMP. AMP + Diphosphate <=> Adenine + 5-Phospho-alpha-D-ribose 1-diphosphate (R00190, EC 2.4.2.7). Catalysed by adenine phosphoribosyltransferase: apt (GCM10017557_68120).
Adenine => Hypoxanthine. Adenine + H2O <=> Hypoxanthine + Ammonia (R01244, EC 3.5.4.2). Catalysed by adenine deaminase: GCM10017557_55930.
Hypoxanthine => IMP. IMP + Diphosphate <=> Hypoxanthine + 5-Phospho-alpha-D-ribose 1-diphosphate (R01132, EC 2.4.2.8). Catalysed by hypoxanthine phosphoribosyltransferase: GCM10017557_46500.
GMP => IMP. IMP + Ammonia + NADP+ <=> GMP + NADPH + H+ (R01134, EC 1.7.1.7). Catalysed by GMP reductase: GCM10017557_68640.
dGTP => Deoxyguanosine. dGTP + H2O <=> Deoxyguanosine + Triphosphate (R01856, EC 3.1.5.1). Catalysed by dGTPase: GCM10017557_56720.
dGMP => Deoxyguanosine. dGMP + H2O <=> Deoxyguanosine + Orthophosphate (R01968, EC 3.1.3.5). Catalysed by 5'-nucleotidase: GCM10017557_39200; 5'-nucleotidase: GCM10017557_52360.
Deoxyguanosine <=> Guanine. Deoxyguanosine + Orthophosphate <=> Guanine + 2-Deoxy-D-ribose 1-phosphate (R01969, EC 2.4.2.1). Catalysed by purine-nucleoside phosphorylase: GCM10017557_29720.
Guanine => GMP. GMP + Diphosphate <=> Guanine + 5-Phospho-alpha-D-ribose 1-diphosphate (R01229, EC 2.4.2.8). Catalysed by hypoxanthine phosphoribosyltransferase: GCM10017557_46500.
dGMP <=> dGDP. ATP + dGMP <=> ADP + dGDP (R02090, EC 2.7.4.8). Catalysed by guanylate kinase: gmk.
Cytosine => Uracil. Cytosine + H2O <=> Uracil + Ammonia (R00974, EC 3.5.4.1). Catalysed by cytosine/creatinine deaminase: GCM10017557_48930; cytosine/creatinine deaminase: GCM10017557_14570.
Uracil => UMP. UMP + Diphosphate <=> Uracil + 5-Phospho-alpha-D-ribose 1-diphosphate (R00966, EC 2.4.2.9). Catalysed by uracil phosphoribosyltransferase: upp (GCM10017557_40340); pyrimidine operon attenuation protein / uracil phosphoribosyltransferase: pyrR (GCM10017557_68360).
UMP => Uridine. UMP + H2O <=> Uridine + Orthophosphate (R00963, EC 3.1.3.5). Catalysed by 5'-nucleotidase: GCM10017557_39200; 5'-nucleotidase: GCM10017557_52360.
Uridine => UMP. ATP + Uridine <=> ADP + UMP (R00964, EC 2.7.1.48). Catalysed by uridine kinase: GCM10017557_29800.
Uridine => UMP. GTP + Uridine <=> GDP + UMP (R00968, EC 2.7.1.48). Catalysed by uridine kinase: GCM10017557_29800.
Uridine <=> Uracil. Uridine + Orthophosphate <=> Uracil + alpha-D-Ribose 1-phosphate (R01876, EC 2.4.2.3). Catalysed by uridine phosphorylase: GCM10017557_66510.
CMP => Cytidine. CMP + H2O <=> Cytidine + Orthophosphate (R00511, EC 3.1.3.5). Catalysed by 5'-nucleotidase: GCM10017557_39200; 5'-nucleotidase: GCM10017557_52360.
Cytidine => CMP. ATP + Cytidine <=> ADP + CMP (R00513, EC 2.7.1.48). Catalysed by uridine kinase: GCM10017557_29800.
CMP <=> CDP. ATP + CMP <=> ADP + CDP (R00512, EC 2.7.4.25). Catalysed by CMP/dCMP kinase: cmk (GCM10017557_65020).
Cytidine => CMP. GTP + Cytidine <=> GDP + CMP (R00517, EC 2.7.1.48). Catalysed by uridine kinase: GCM10017557_29800.
Cytidine => Uridine. Cytidine + H2O <=> Uridine + Ammonia (R01878, EC 3.5.4.5). Catalysed by cytidine deaminase: GCM10017557_02340, GCM10017557_16920, GCM10017557_30010, GCM10017557_52120.
dUMP => dUDP. ATP + dUMP <=> ADP + dUDP (R02098, EC 2.7.4.9). Catalysed by dTMP kinase: GCM10017557_45700, GCM10017557_63590.
dUMP => Deoxyuridine. dUMP + H2O <=> Deoxyuridine + Orthophosphate (R02102, EC 3.1.3.5). Catalysed by 5'-nucleotidase: GCM10017557_39200; 5'-nucleotidase: GCM10017557_52360.
Deoxyuridine => dUMP. ATP + Deoxyuridine <=> ADP + dUMP (R02099, EC 2.7.1.21). Catalysed by thymidine kinase: tdk (GCM10017557_20390).
dCMP => Deoxycytidine. dCMP + H2O <=> Deoxycytidine + Orthophosphate (R01664, EC 3.1.3.5). Catalysed by 5'-nucleotidase: GCM10017557_39200; 5'-nucleotidase: GCM10017557_52360.
dCMP <=> dCDP. ATP + dCMP <=> ADP + dCDP (R01665, EC 2.7.4.25). Catalysed by CMP/dCMP kinase: cmk.
Deoxycytidine => Deoxyuridine. Deoxycytidine + H2O <=> Deoxyuridine + Ammonia (R02485, EC 3.5.4.5). Catalysed by cytidine deaminase: GCM10017557_02340, GCM10017557_16920, GCM10017557_30010, GCM10017557_52120.
dCTP => dUTP. dCTP + H2O <=> dUTP + Ammonia (R02325, EC 3.5.4.13). Catalysed by dCTP deaminase: dcd (GCM10017557_44080).
dTMP => Thymidine. dTMP + H2O <=> Thymidine + Orthophosphate (R01569, EC 3.1.3.5). Catalysed by 5'-nucleotidase: GCM10017557_39200; 5'-nucleotidase: GCM10017557_52360.
Thymidine => dTMP. ATP + Thymidine <=> ADP + dTMP (R01567, EC 2.7.1.21). Catalysed by thymidine kinase: tdk.
Thymidine <=> Thymine. Thymidine + Orthophosphate <=> Thymine + 2-Deoxy-D-ribose 1-phosphate (R01570, EC 2.4.2.4). Catalysed by thymidine phosphorylase: deoA (GCM10017557_30000).
dTTP => dTMP. dTTP + H2O <=> dTMP + Diphosphate (R11323, EC 3.6.1.-). Catalysed by nucleoside triphosphate pyrophosphatase: GCM10017557_29650.
Adenosine <=> AMP. ATP + Adenosine <=> ADP + AMP (R00185, EC 2.7.1.20). Catalysed by adenosine kinase: GCM10017557_60450.
Adenosine <=> Adenine. Adenosine + Orthophosphate <=> Adenine + alpha-D-Ribose 1-phosphate (R01561, EC 2.4.2.1). Catalysed by purine-nucleoside phosphorylase: GCM10017557_29720; purine-nucleoside/S-methyl-5'-thioadenosine phosphorylase / adenosine deaminase: GCM10017557_61170.
Xanthine => Xanthosine 5'-phosphate. Xanthosine 5'-phosphate + Diphosphate <=> Xanthine + 5-Phospho-alpha-D-ribose 1-diphosphate (R02142, EC 2.4.2.8). Catalysed by hypoxanthine phosphoribosyltransferase: GCM10017557_46500.
Xanthosine 5'-phosphate => Xanthosine. Xanthosine 5'-phosphate + H2O <=> Xanthosine + Orthophosphate (R02719, EC 3.1.3.5). Catalysed by 5'-nucleotidase: GCM10017557_39200; 5'-nucleotidase: GCM10017557_52360.
Xanthosine <=> Xanthine. Xanthosine + Orthophosphate <=> Xanthine + alpha-D-Ribose 1-phosphate (R02297, EC 2.4.2.1). Catalysed by purine-nucleoside phosphorylase: GCM10017557_29720.
UTP => UMP. UTP + H2O <=> UMP + Diphosphate (R00662, EC 3.6.1.-). Catalysed by nucleoside triphosphate pyrophosphatase: GCM10017557_29650.
CTP => CMP. CTP + H2O <=> CMP + Diphosphate (R00515, EC 3.6.1.-). Catalysed by nucleoside triphosphate pyrophosphatase: GCM10017557_29650.
XTP => Xanthosine 5'-phosphate. XTP + H2O <=> Xanthosine 5'-phosphate + Diphosphate (R02720, EC 3.6.1.66). Catalysed by XTP/dITP diphosphohydrolase: GCM10017557_51760.
dIDP <=> dITP. ATP + dIDP <=> ADP + dITP (R03530, EC 2.7.4.6). Catalysed by nucleoside-diphosphate kinase: ndk.
dITP => 2'-Deoxyinosine 5'-phosphate. dITP + H2O <=> 2'-Deoxyinosine 5'-phosphate + Diphosphate (R03531, EC 3.6.1.66). Catalysed by XTP/dITP diphosphohydrolase: GCM10017557_51760.
2'-Deoxyinosine 5'-phosphate => Deoxyinosine. 2'-Deoxyinosine 5'-phosphate + H2O <=> Deoxyinosine + Orthophosphate (R12958, EC 3.1.3.5). Catalysed by 5'-nucleotidase: GCM10017557_39200; 5'-nucleotidase: GCM10017557_52360.
Deoxyinosine <=> Hypoxanthine. Deoxyinosine + Orthophosphate <=> Hypoxanthine + 2-Deoxy-D-ribose 1-phosphate (R02748, EC 2.4.2.1). Catalysed by purine-nucleoside phosphorylase: GCM10017557_29720.
IDP <=> ITP. ATP + IDP <=> ADP + ITP (R00722, EC 2.7.4.6). Catalysed by nucleoside-diphosphate kinase: ndk.
dAMP <=> dADP. ATP + dAMP <=> ADP + dADP (R01547, EC 2.7.4.3). Catalysed by adenylate kinase: adk.
dAMP => Deoxyadenosine. dAMP + H2O <=> Deoxyadenosine + Orthophosphate (R02088, EC 3.1.3.5). Catalysed by 5'-nucleotidase: GCM10017557_39200; 5'-nucleotidase: GCM10017557_52360.
Deoxyadenosine => Deoxyinosine. Deoxyadenosine + H2O <=> Deoxyinosine + Ammonia (R02556, EC 3.5.4.4). Catalysed by adenosine deaminase: add1, GCM10017557_49000.
Deoxyadenosine <=> Adenine. Deoxyadenosine + Orthophosphate <=> Adenine + 2-Deoxy-D-ribose 1-phosphate (R02557, EC 2.4.2.1). Catalysed by purine-nucleoside phosphorylase: GCM10017557_29720.

Modules complete in this genome:
Adenine ribonucleotide biosynthesis, IMP => ADP,ATP (M00049)
Guanine ribonucleotide biosynthesis, IMP => GDP,GTP (M00050)
Pyrimidine ribonucleotide biosynthesis, UMP => UDP/UTP,CDP/CTP (M00052)
Deoxyribonucleotide biosynthesis, ADP/GDP/CDP/UDP => dATP/dGTP/dCTP/dUTP (M00053)
Adenine ribonucleotide degradation, AMP => Urate (M00958)
